Cardiolipin Biosynthesis CL(18:1(9Z)/18:2(9Z,12Z)/20:2(11Z,14Z)/20:5(5Z,8Z,11Z,14Z,17Z)) (SMP0214870)

Organism: Homo sapiens
Category: Metabolite Pathway / Metabolic

Reactions among these elements
1. Dihydroxyacetone phosphate + NADH => Glycerol 3-phosphate + NAD; enzyme: Glycerol-3-phosphate dehydrogenase [NAD(+)], cytoplasmic (GPD1)
2. Oleoyl-CoA + Glycerol 3-phosphate => Coenzyme A + LysoPA(18:1(9Z)/0:0); enzyme: Glycerol-3-phosphate acyltransferase (GPAM), glycerol-3-phosphate acyltransferase
3. LysoPA(18:1(9Z)/0:0) + Linoleoyl-CoA => PA(18:1(9Z)/18:2(9Z,12Z)) + Coenzyme A; enzyme: 1-Acyl-sn-glycerol-3-phosphate acyltransferase epsilon (AGPAT5)
4. Cytidine triphosphate + PA(18:1(9Z)/18:2(9Z,12Z)) => Pyrophosphate + CDP-DG(18:1(9Z)/18:2(9Z,12Z)); enzyme: Phosphatidate cytidylyltransferase 2 (CDS2)
5. CDP-DG(18:1(9Z)/18:2(9Z,12Z)) + Glycerol 3-phosphate => PGP(18:1(9Z)/18:2(9Z,12Z)) + Cytidine monophosphate; enzyme: CDP-diacylglycerol--glycerol-3-phosphate 3-phosphatidyltransferase, mitochondrial (PGS1)

Proteins
Glycerol-3-phosphate dehydrogenase [NAD(+)], cytoplasmic (GPD1, P21695); 1-Acyl-sn-glycerol-3-phosphate acyltransferase epsilon (AGPAT5, Q9NUQ2); Phosphatidate cytidylyltransferase 2 (CDS2, O95674); CDP-diacylglycerol--glycerol-3-phosphate 3-phosphatidyltransferase, mitochondrial (PGS1, Q32NB8); Phosphatidylglycerophosphatase and protein-tyrosine phosphatase 1 (PTPMT1, Q8WUK0); Cardiolipin synthase (CRLS1, Q9UJA2); Glycerol-3-phosphate acyltransferase

Genes in the diagram
GPAM

Metabolites
CDP-DG(18:1(9Z)/18:2(9Z,12Z)); Coenzyme A; Cytidine monophosphate; Cytidine triphosphate; Dihydroxyacetone phosphate; Glycerol 3-phosphate; Hydrogen Ion; Linoleoyl-CoA; LysoPA(18:1(9Z)/0:0); NAD; NADH; Oleoyl-CoA; PA(18:1(9Z)/18:2(9Z,12Z)); PG(16:0/16:0); PGP(18:1(9Z)/18:2(9Z,12Z)); Phosphate; Pyrophosphate; Water

Description
Cardiolipin (CL) is an important component of the inner mitochondrial membrane where it constitutes about 20% of the total lipid composition. It is essential for the optimal function of numerous enzymes that are involved in mitochondrial energy metabolism (Wikipedia). Cardiolipin biosynthesis occurs mainly in the mitochondria, but there also exists an alternative synthesis route for CDP-diacylglycerol that takes place in the endoplasmic reticulum. This second route may supplement this pathway. All membrane-localized enzymes are coloured dark green in the image. First, dihydroxyacetone phosphate (or glycerone phosphate) from glycolysis is used by the cytosolic enzyme glycerol-3-phosphate dehydrogenase [NAD(+)] to synthesize sn-glycerol 3-phosphate. Second, the mitochondrial outer membrane enzyme glycerol-3-phosphate acyltransferase esterifies an acyl-group to the sn-1 position of sn-glycerol 3-phosphate to form 1-acyl-sn-glycerol 3-phosphate (lysophosphatidic acid or LPA). Third, the enzyme 1-acyl-sn-glycerol-3-phosphate acyltransferase converts LPA into phosphatidic acid (PA or 1,2-diacyl-sn-glycerol 3-phosphate) by esterifying an acyl-group to the sn-2 position of the glycerol backbone. PA is then transferred to the inner mitochondrial membrane to continue cardiolipin synthesis. Fourth, magnesium-dependent phosphatidate cytidylyltransferase catalyzes the conversion of PA into CDP-diacylglycerol. Fifth, CDP-diacylglycerol--glycerol-3-phosphate 3-phosphatidyltransferase synthesizes phosphatidylglycerophosphate (PGP). Sixth, phosphatidylglycerophosphatase and protein-tyrosine phosphatase dephosphorylates PGP to form phosphatidylglycerol (PG). Last, cardiolipin synthase catalyzes the synthesis of cardiolipin by transferring a phosphatidyl group from a second CDP-diacylglycerol to PG. It requires a divalent metal cation cofactor.

References
PMID 16678169, PMID 21173190, PMID 22409430, PMID 18238778, PMID 16460752, PMID 24549054, PMID 7772607, PMID 14702039, PMID 17974005